BTH_iAH991_w_gprs_copy (wbryant/incognito): Pentose phosphate pathway
Organism: Bacteroides thetaiotaomicron VPI-5482
15 reactions and 19 genes.
The model file names no subsystems; reactions are grouped by the subsystem or pathway that their identifiers have in BiGG, VMH, KEGG or MetaCyc, so a group may be only a fragment of its pathway.

1. 2-Deoxy-D-ribose-5-phosphate acetaldehyde-lyase
   2-Deoxy-D-ribose 5-phosphate ⇌ Acetaldehyde + Glyceraldehyde 3-phosphate  (cytoplasm)
   Genes: BT_3263 or BT_4425

2. 2-dehydro-3-deoxy-D-gluconate-6-phosphate
   2-Dehydro-3-deoxy-D-gluconate 6-phosphate ⇌ pyruvate + Glyceraldehyde 3-phosphate  (cytoplasm)
   Genes: BT_0489

3. transaldolase, EC 2.2.1.2
   Glyceraldehyde 3-phosphate + Sedoheptulose 7-phosphate ⇌ D-Erythrose 4-phosphate + D-Fructose 6-phosphate  (cytoplasm)
   Genes: BT_1658

4. Sedoheptulose 1,7-bisphosphate D-glyceraldehyde-3-phosphate-lyase, EC 4.1.2, 4.1.2.13
   Sedoheptulose 1,7-bisphosphate ⇌ Dihydroxyacetone phosphate + D-Erythrose 4-phosphate  (cytoplasm)
   Genes: BT_1106 or BT_1659 or BT_1691

5. transketolase, EC 2.2.1.1
   D-Erythrose 4-phosphate + D-Xylulose 5-phosphate ⇌ Glyceraldehyde 3-phosphate + D-Fructose 6-phosphate  (cytoplasm)
   Genes: BT_0347

6. transketolase, EC 2.2.1.1
   alpha-D-Ribose 5-phosphate + D-Xylulose 5-phosphate ⇌ Glyceraldehyde 3-phosphate + Sedoheptulose 7-phosphate  (cytoplasm)
   Genes: BT_0347

7. ATPSedoheptulose 7-phosphate 1-phosphotransferase, EC 2.7.1, 2.7.1.11
   ATP(4-) + Sedoheptulose 7-phosphate → proton + ADP + Sedoheptulose 1,7-bisphosphate  (cytoplasm)
   Genes: BT_1102 or BT_2062 or BT_3356

8. glucose 6-phosphate dehydrogenase, EC 1.1.1.363, 1.1.1.49
   Nicotinamide adenine dinucleotide phosphate + D-Glucose 6-phosphate ⇌ proton + Nicotinamide adenine dinucleotide phosphate - reduced + 6-phospho-D-glucono-1,5-lactone  (cytoplasm)
   Genes: BT_1221

9. beta-D-Glucose-6-phosphateNADP+ 1-oxoreductase, EC 1.1.1.363, 1.1.1.49
   Nicotinamide adenine dinucleotide phosphate + beta-D-glucose 6-phosphate ⇌ proton + Nicotinamide adenine dinucleotide phosphate - reduced + 6-phospho-D-glucono-1,5-lactone  (cytoplasm)
   Genes: BT_1221

10. 6-phosphogluconolactonase, EC 3.1.1.31
   H2O + 6-phospho-D-glucono-1,5-lactone → proton + 6-Phospho-D-gluconate  (cytoplasm)
   Genes: BT_1220

11. phosphogluconate dehydrogenase, EC 1.1.1.351, 1.1.1.44
   Nicotinamide adenine dinucleotide phosphate + 6-Phospho-D-gluconate → Nicotinamide adenine dinucleotide phosphate - reduced + CO2 + D-Ribulose 5-phosphate  (cytoplasm)
   Genes: BT_1222

12. ribulose 5-phosphate 3-epimerase, EC 5.1.3.1
   D-Ribulose 5-phosphate ⇌ D-Xylulose 5-phosphate  (cytoplasm)
   Genes: BT_3946

13. ribose-5-phosphate isomerase, EC 5.3.1.6
   alpha-D-Ribose 5-phosphate ⇌ D-Ribulose 5-phosphate  (cytoplasm)
   Genes: BT_0346 or BT_1986

14. alpha-D-Glucose 6-phosphate ketol-isomerase, EC 5.1.3.15, 5.3.1.9
   D-Glucose 6-phosphate ⇌ beta-D-glucose 6-phosphate  (cytoplasm)
   Genes: BT_2124

15. D-ribulokinase
   ATP(4-) + D-Ribulose → proton + D-Ribulose 5-phosphate + ADP  (cytoplasm)
   Genes: BT_0350